One subsystem of AGORA2 Variovorax paradoxus NBRC 15149, a genome-scale metabolic model of Variovorax paradoxus NBRC 15149, version 2.01: 32 reactions and 21 genes.

- Ethanolamine → Acetaldehyde + Ammonium in the cytosol. Ethanolamine ammonia-lyase (EC 4.3.1.7), encoded by VPA02S_RS26900 or VPA02S_RS26895.
- Acetyl-CoA + D-Glucosamine 1-phosphate → N-Acetyl-D-glucosamine 1-phosphate + CoA + H+ in the cytosol. glucosamine-1-phosphate N-acetyltransferase (EC 2.3.1.157), encoded by (VPA02S_RS07865 or VPA02S_RS22875) and (VPA02S_RS07865 or VPA02S_RS22875).
- ATP + Ammonium + Undecaprenyl-diphospho-N-acetylmuramoyl-(N-acetylglucosamine)-L-alanyl-D-glutamyl-L-lysyl-D-alanyl-D-alanine → ADP + H+ + phosphate + Undecaprenyl-diphospho-N-acetylmuramoyl-(N-acetylglucosamine)-L-alanyl-D-glutaminyl-L-lysyl-D-alanyl-D-alanine in the cytosol. glutamine synthetase (uaaAgld) (EC 6.3.1.2), encoded by VPA02S_RS04680.
- Glycerol 3-phosphate + fa6coa,Iso-C16:0 CoA Isohexadecanoyl-CoA ⇌ 1-hexadecanoyl-sn-glycerol 3-phosphate + CoA in the cytosol. Hexadecanoyl(palmitoyl)-glycerol-3-phosphate O-acyltransferase, encoded by VPA02S_RS24395 and VPA02S_RS05920.
- D-Glucosamine 1-phosphate ⇌ D-Glucosamine 6-phosphate in the cytosol. phosphoglucosamine mutase (EC 5.4.2.10), encoded by VPA02S_RS29945.
- Glycerol 3-phosphate + Stearoyl-CoA (n-C18:0CoA) → 1-octadecanoyl-sn-glycerol 3-phosphate + CoA in the cytosol. Stearoyl-glycerol-3-phosphate O-acyltransferase, encoded by VPA02S_RS05920 and VPA02S_RS24395.
- Glycerol 3-phosphate + Tetradecanoyl-CoA (n-C14:0CoA) ⇌ 1-tetradecanoyl-sn-glycerol 3-phosphate + CoA in the cytosol. Tetradecanoyl-CoA(myristoyl)-glycerol-3-phosphate O-acyltransferase, encoded by VPA02S_RS24395 and VPA02S_RS05920.
- dTDP-4-dehydro-6-deoxy-alpha-D-glucose(2-) → dTDP-4-dehydro-6-deoxy-L-mannose(2-) in the cytosol. DTDP-4-Dehydrorhamnose 3, 5-Epimerase (EC 5.1.3.13), encoded by VPA02S_RS08980.
- Myristoyllipoteichoic acid (n=24), linked, unsubstituted + 24 UDP-N-acetyl-alpha-D-glucosamine(2-) ⇌ 24 H+ + Myristoyllipoteichoic acid (n=24), linked, N-acetyl-D-glucosamine + 24 UDP in the cytosol. myristoyl-lipoteichoic acid synthesis (n=24), linked, N-acetylglucosamine substituted (EC 2.7.8.-), encoded by VPA02S_RS08910.
- Palmitoyllipoteichoic acid (n=24), linked, unsubstituted + 24 UDP-N-acetyl-alpha-D-glucosamine(2-) ⇌ 24 H+ + Palmitoyllipoteichoic acid (n=24), linked, N-acetyl-D-glucosamine + 24 UDP in the cytosol. palmitoyl-lipoteichoic acid synthesis (n=24), linked, N-acetylglucosamine substituted (EC 2.7.8.-), encoded by VPA02S_RS08910.
- Stearoyllipoteichoic acid (n=24), linked, unsubstituted + 24 UDP-N-acetyl-alpha-D-glucosamine(2-) ⇌ 24 H+ + Stearoyllipoteichoic acid (n=24), linked, N-acetyl-D-glucosamine + 24 UDP in the cytosol. stearoyl-lipoteichoic acid synthesis (n=24), linked, N-acetylglucosamine substituted (EC 2.7.8.-), encoded by VPA02S_RS08910.
- Anteisopentadecanoyllipoteichoic acid (n=24), linked, unsubstituted + 24 UDP-N-acetyl-alpha-D-glucosamine(2-) ⇌ Anteisopentadecanoyllipoteichoic acid (n=24), linked, N-acetyl-D-glucosamine + 24 H+ + 24 UDP in the cytosol. anteisopentadecanoyl-lipoteichoic acid synthesis (n=24), linked, N-acetylglucosamine substituted (EC 2.7.8.-), encoded by VPA02S_RS08910.
- Anteisoheptadecanoyllipoteichoic acid (n=24), linked, unsubstituted + 24 UDP-N-acetyl-alpha-D-glucosamine(2-) ⇌ Anteisoheptadecanoyllipoteichoic acid (n=24), linked, N-acetyl-D-glucosamine + 24 H+ + 24 UDP in the cytosol. anteisoheptadecanoyl-lipoteichoic acid synthesis (n=24), linked, N-acetylglucosamine substituted (EC 2.7.8.-), encoded by VPA02S_RS08910.
- Isotetradecanoyllipoteichoic acid (n=24), linked, unsubstituted + 24 UDP-N-acetyl-alpha-D-glucosamine(2-) ⇌ 24 H+ + Isotetradecanoyllipoteichoic acid (n=24), linked, N-acetyl-D-glucosamine + 24 UDP in the cytosol. isotetradecanoyl-lipoteichoic acid synthesis (n=24), linked, N-acetylglucosamine substituted (EC 2.7.8.-), encoded by VPA02S_RS08910.
- Isopentadecanoyllipoteichoic acid (n=24), linked, unsubstituted + 24 UDP-N-acetyl-alpha-D-glucosamine(2-) ⇌ 24 H+ + Isopentadecanoyllipoteichoic acid (n=24), linked, N-acetyl-D-glucosamine + 24 UDP in the cytosol. isopentadecanoyl-lipoteichoic acid synthesis (n=24), linked, N-acetylglucosamine substituted (EC 2.7.8.-), encoded by VPA02S_RS08910.
- Isohexadecanoyllipoteichoic acid (n=24), linked, unsubstituted + 24 UDP-N-acetyl-alpha-D-glucosamine(2-) ⇌ 24 H+ + Isohexadecanoyllipoteichoic acid (n=24), linked, N-acetyl-D-glucosamine + 24 UDP in the cytosol. isohexadecanoyl-lipoteichoic acid synthesis (n=24), linked, N-acetylglucosamine substituted (EC 2.7.8.-), encoded by VPA02S_RS08910.
- Isoheptadecanoyllipoteichoic acid (n=24), linked, unsubstituted + 24 UDP-N-acetyl-alpha-D-glucosamine(2-) ⇌ 24 H+ + Isoheptadecanoyllipoteichoic acid (n=24), linked, N-acetyl-D-glucosamine + 24 UDP in the cytosol. isoheptadecanoyl-lipoteichoic acid synthesis (n=24), linked, N-acetylglucosamine substituted (EC 2.7.8.-), encoded by VPA02S_RS08910.
- H+ + NADPH + UDP-N-acetyl-3-O-(1-carboxyvinyl)-D-glucosamine → NADP+ + UDP-N-acetylmuramate in the cytosol. UDP-N-acetylenolpyruvoylglucosamine reductase (EC 1.1.1.158), encoded by VPA02S_RS24415.
- L-alanine + ATP + UDP-N-acetylmuramate → ADP + H+ + phosphate + UDP-N-acetylmuramoyl-L-alanine in the cytosol. UDP-N-acetylmuramoyl-L-alanine synthetase (EC 6.3.2.8), encoded by VPA02S_RS08250.
- ATP + D-Glutamate + UDP-N-acetylmuramoyl-L-alanine → ADP + H+ + phosphate + UDP-N-acetylmuramoyl-L-alanyl-D-glutamate in the cytosol. UDP-N-acetylmuramoyl-L-alanyl-D-glutamate synthetase (EC 6.3.2.9), encoded by VPA02S_RS08265.
- meso-2,6-Diaminoheptanedioate + ATP + UDP-N-acetylmuramoyl-L-alanyl-D-glutamate → ADP + H+ + phosphate + UDP-N-acetylmuramoyl-L-alanyl-D-gamma-glutamyl-meso-2,6-diaminopimelate in the cytosol. UDP-N-acetylmuramoyl-L-alanyl-D-glutamyl-meso-2,6-diaminopimelate synthetase (EC 6.3.2.13), encoded by VPA02S_RS08280.
- D-Alanyl-D-alanine + ATP + UDP-N-acetylmuramoyl-L-alanyl-D-gamma-glutamyl-meso-2,6-diaminopimelate → ADP + H+ + phosphate + UDP-N-acetylmuramoyl-L-alanyl-D-glutamyl-meso-2,6-diaminopimeloyl-D-alanyl-D-alanine in the cytosol. UDP-N-acetylmuramoyl-L-alanyl-D-glutamyl-meso-2,6-diaminopimeloyl-D-alanyl-D-alanine synthetase (EC 6.3.2.15), no gene assigned.
- Undecaprenyl phosphate + UDP-N-acetylmuramoyl-L-alanyl-D-glutamyl-meso-2,6-diaminopimeloyl-D-alanyl-D-alanine → Undecaprenyl-diphospho-N-acetylmuramoyl-L-alanyl-D-glutamyl-meso-2,6-diaminopimeloyl-D-alanyl-D-alanine + UMP in the cytosol. phospho-N-acetylmuramoyl-pentapeptide-transferase (meso-2,6-diaminopimelate) (EC 2.7.8.13), encoded by VPA02S_RS08270.
- UDP-N-acetyl-alpha-D-glucosamine(2-) + Undecaprenyl-diphospho-N-acetylmuramoyl-L-alanyl-D-glutamyl-meso-2,6-diaminopimeloyl-D-alanyl-D-alanine → H+ + Undecaprenyl-diphospho-N-acetylmuramoyl-(N-acetylglucosamine)-L-ala-D-glu-meso-2,6-diaminopimeloyl-D-ala-D-ala + UDP in the cytosol. UDP-N-acetylglucosamine-N-acetylmuramyl-(pentapeptide)pyrophosphoryl-undecaprenol N-acetylglucosamine transferase (EC 2.4.1.227), encoded by VPA02S_RS08255.
- ATP + Ammonium + Undecaprenyl-diphospho-N-acetylmuramoyl-(N-acetylglucosamine)-L-ala-D-glu-meso-2,6-diaminopimeloyl-D-ala-D-ala → ADP + H+ + phosphate + Undecaprenyl-diphospho-N-acetylmuramoyl-(N-acetylglucosamine)-L-alanyl-D-glutaminyl-meso-2,6-diaminopimeloyl-D-alanyl-D-alanine in the cytosol. glutamine synthetase (uaagmda) (EC 6.3.1.2), encoded by VPA02S_RS04680.
- Peptidoglycan polymer (n-1 subunits) + H+ + Undecaprenyl-diphospho-N-acetylmuramoyl-(N-acetylglucosamine)-L-ala-D-glu-meso-2,6-diaminopimeloyl-D-ala-D-ala → Peptidoglycan polymer (n subunits) + CO2 + Undecaprenyl diphosphate in the cytosol. Peptidoglycan subunit synthesis, encoded by VPA02S_RS12150 or VPA02S_RS06145 or VPA02S_RS07175.
- H2O + Undecaprenyl diphosphate → H+ + phosphate + Undecaprenyl phosphate in the cytosol. undecaprenyl-diphosphatase (EC 3.6.1.27), encoded by VPA02S_RS25250.
- UDP-N-acetyl-alpha-D-glucosamine(2-) + Undecaprenyl phosphate → UMP + Undecaprenyl diphospho N-acetyl-glucosamine in the cytosol. UDP-N-acetylglucosamine:undecaprenylphosphate N-acetylglucosamine -1-phosphate transferase (EC 2.7.8.33), encoded by VPA02S_RS08910.
- UDP-N-acetylmuramoyl-L-alanyl-gamma-D-glutamyl-L-lysyl-D-alanyl-D-alanine + Undecaprenyl phosphate → Undecaprenyl-diphospho-N-acetylmuramoyl-L-alanyl-gamma-D-glutamyl-L-lysyl-D-alanyl-D-alanine + UMP in the cytosol. phospho-N-acetylmuramoyl-pentapeptide-transferase (gamma-glutamate) (EC 2.7.8.13), encoded by VPA02S_RS08270.
- Undecaprenyl-diphospho-N-acetylmuramoyl-L-alanyl-gamma-D-glutamyl-L-lysyl-D-alanyl-D-alanine + UDP-N-acetyl-alpha-D-glucosamine(2-) → H+ + Undecaprenyl-diphospho-N-acetylmuramoyl-(N-acetylglucosamine)-L-alanyl-gamma-D-glutamyl-L-lysyl-D-alanyl-D-alanine + UDP in the cytosol. UDP-N-acetylglucosamine-N-acetylmuramyl-(pentapeptide)pyrophosphoryl-undecaprenol N-acetylglucosamine transferase (EC 2.4.1.227), encoded by VPA02S_RS08255.
- ATP + Ammonium + Undecaprenyl-diphospho-N-acetylmuramoyl-(N-acetylglucosamine)-L-alanyl-gamma-D-glutamyl-L-lysyl-D-alanyl-D-alanine → ADP + H+ + phosphate + Undecaprenyl-diphospho-N-acetylmuramoyl-(N-acetylglucosamine)-L-alanyl-D-isoglutaminyl-L-lysyl-D-alanyl-D-alanine in the cytosol. glutamine synthetase (uaaGgla) (EC 6.3.1.2), encoded by VPA02S_RS04680.
- Farnesyl diphosphate + 8 Isopentenyl diphosphate → 8 Diphosphate + Undecaprenyl diphosphate in the cytosol. Undecaprenyl diphosphate synthase (EC 2.5.1.31), encoded by VPA02S_RS30060.

Subsystem: Cell wall biosynthesis